Cardiolipin Biosynthesis CL(20:5(5Z,8Z,11Z,14Z,17Z)/20:2(11Z,14Z)/20:2(11Z,14Z)/20:2(11Z,14Z)) (SMP0247263)

Organism: Homo sapiens
Category: Metabolite Pathway / Metabolic

Summary:
Cardiolipin (CL) is an important component of the inner mitochondrial membrane where it constitutes about 20% of the total lipid composition. It is essential for the optimal function of numerous enzymes that are involved in mitochondrial energy metabolism (Wikipedia). Cardiolipin biosynthesis occurs mainly in the mitochondria, but there also exists an alternative synthesis route for CDP-diacylglycerol that takes place in the endoplasmic reticulum. This second route may supplement this pathway. All membrane-localized enzymes are coloured dark green in the image. First, dihydroxyacetone phosphate (or glycerone phosphate) from glycolysis is used by the cytosolic enzyme glycerol-3-phosphate dehydrogenase [NAD(+)] to synthesize sn-glycerol 3-phosphate. Second, the mitochondrial outer membrane enzyme glycerol-3-phosphate acyltransferase esterifies an acyl-group to the sn-1 position of sn-glycerol 3-phosphate to form 1-acyl-sn-glycerol 3-phosphate (lysophosphatidic acid or LPA). Third, the enzyme 1-acyl-sn-glycerol-3-phosphate acyltransferase converts LPA into phosphatidic acid (PA or 1,2-diacyl-sn-glycerol 3-phosphate) by esterifying an acyl-group to the sn-2 position of the glycerol backbone. PA is then transferred to the inner mitochondrial membrane to continue cardiolipin synthesis. Fourth, magnesium-dependent phosphatidate cytidylyltransferase catalyzes the conversion of PA into CDP-diacylglycerol. Fifth, CDP-diacylglycerol--glycerol-3-phosphate 3-phosphatidyltransferase synthesizes phosphatidylglycerophosphate (PGP). Sixth, phosphatidylglycerophosphatase and protein-tyrosine phosphatase dephosphorylates PGP to form phosphatidylglycerol (PG). Last, cardiolipin synthase catalyzes the synthesis of cardiolipin by transferring a phosphatidyl group from a second CDP-diacylglycerol to PG. It requires a divalent metal cation cofactor.

Reactions among these elements:
1. Dihydroxyacetone phosphate + NADH => Glycerol 3-phosphate + NAD; catalyst: Glycerol-3-phosphate dehydrogenase [NAD(+)], cytoplasmic (GPD1)
2. Eicosapentaenoyl-CoA + Glycerol 3-phosphate => Coenzyme A + LysoPA(20:5(5Z,8Z,11Z,14Z,17Z)/0:0); catalyst: Glycerol-3-phosphate acyltransferase (GPAM)

Proteins:
Glycerol-3-phosphate dehydrogenase [NAD(+)], cytoplasmic (GPD1, P21695); 1-Acyl-sn-glycerol-3-phosphate acyltransferase epsilon (AGPAT5, Q9NUQ2); Phosphatidate cytidylyltransferase 2 (CDS2, O95674); CDP-diacylglycerol--glycerol-3-phosphate 3-phosphatidyltransferase, mitochondrial (PGS1, Q32NB8); Phosphatidylglycerophosphatase and protein-tyrosine phosphatase 1 (PTPMT1, Q8WUK0); Cardiolipin synthase (CRLS1, Q9UJA2); Glycerol-3-phosphate acyltransferase

Genes in the diagram:
GPAM

Metabolites:
Coenzyme A; Cytidine monophosphate; Cytidine triphosphate; Dihydroxyacetone phosphate; Eicosadienoyl-CoA; Eicosapentaenoyl-CoA; Glycerol 3-phosphate; Hydrogen Ion; LysoPA(20:5(5Z,8Z,11Z,14Z,17Z)/0:0); NAD; NADH; PA(20:5(5Z,8Z,11Z,14Z,17Z)/20:2(11Z,14Z)); PG(16:0/16:0); Phosphate; Pyrophosphate; Water

References:
PMID 16678169, PMID 21173190, PMID 22409430, PMID 16460752, PMID 24549054, PMID 7772607, PMID 14702039, PMID 17974005